Citrate cycle (TCA cycle) in Halopiger xanaduensis (strain DSM 18323 / JCM 14033 / SH-6)
Subsystem of Path2Models BMID000000141626, a genome-scale metabolic model of Halopiger xanaduensis (strain DSM 18323 / JCM 14033 / SH-6). It holds 26 reactions and 40 genes.
The model assigns no subsystems; reactions are grouped by the KEGG pathway of their KEGG reaction, so a group may be only a fragment of its pathway. Arrows are two-way because the pipeline did not curate directions.

- H(+) + oxalatosuccinate(3-) ⇌ CO(2) + 2-oxoglutarate in the intracellular. oxalosuccinate carboxy-lyase (2-oxoglutarate-forming) (EC 1.1.1.41, 1.1.1.42, 4.1.1.-), encoded by icd or MetaCyc_GIXL_1194_MONOMER.
- 2 H(+) + CO(2) + 2 reduced ferredoxin + succinyl-CoA(5-) ⇌ CoA + 2 oxidized ferredoxin + 2-oxoglutarate in the intracellular. 2-oxoglutarate:ferredoxin oxidoreductase (decarboxylating) (EC 1.2.7.3), encoded by HALXA_RS10490 or HALXA_RS10495 or HALXA_RS17420 or HALXA_RS17425 or HALXA_RS20275 or lpdA or HALXA_RS03215 or HALXA_RS06310 or HALXA_RS06820.
- NAD(+) + isocitrate(3-) ⇌ NADH(2-) + CO(2) + 2-oxoglutarate in the intracellular. Isocitrate:NAD+ oxidoreductase (decarboxylating) (EC 1.1.1.286, 1.1.1.41), encoded by icd.
- 2 H(+) + 2-oxoglutarate + Thiamine diphosphate ⇌ CO(2) + 3-Carboxy-1-hydroxypropyl-ThPP in the intracellular. R00621 (EC 1.2.4.2), encoded by HALXA_RS20275 or lpdA or HALXA_RS03215 or HALXA_RS06310 or HALXA_RS06820 or HALXA_RS10490 or HALXA_RS10495 or HALXA_RS17420 or HALXA_RS17425.
- [Dihydrolipoyllysine-residue succinyltransferase] S-succinyldihydrolipoyllysine + Thiamine diphosphate ⇌ 3-Carboxy-1-hydroxypropyl-ThPP + Enzyme N6-(lipoyl)lysine in the intracellular. R03316 (EC 1.2.4.2), encoded by HALXA_RS20275 or lpdA or HALXA_RS03215 or HALXA_RS06310 or HALXA_RS06820 or HALXA_RS10490 or HALXA_RS10495 or HALXA_RS17420 or HALXA_RS17425.
- H(+) + [Dihydrolipoyllysine-residue acetyltransferase] S-acetyldihydrolipoyllysine + Thiamine diphosphate ⇌ 2-Hydroxyethyl-ThPP + Enzyme N6-(lipoyl)lysine in the intracellular. R03270 (EC 1.2.4.1), encoded by HALXA_RS02125 or pdhA or pdhA or HALXA_RS20275 or lpdA or HALXA_RS02120 or HALXA_RS03215 or HALXA_RS06310 or HALXA_RS06820.
- H(+) + H(+) + pyruvate + Thiamine diphosphate ⇌ CO(2) + 2-Hydroxyethyl-ThPP in the intracellular. pyruvate:thiamin diphosphate acetaldehydetransferase (decarboxylating) (EC 1.2.4.1, 2.2.1.6, 4.1.1.1), encoded by HALXA_RS02125 or pdhA or pdhA or HALXA_RS18210 or ilvB or ilvN or HALXA_RS20275 or lpdA or HALXA_RS02120 or HALXA_RS03215 or HALXA_RS06310 or HALXA_RS06820 or MetaCyc_GIXL_449_MONOMER or MetaCyc_GIXL_450_MONOMER or MetaCyc_GIXL_3590_MONOMER or MetaCyc_GIXL_3591_MONOMER.
- CO(2) + ADP + phosphoenolpyruvate ⇌ ATP + oxaloacetate in the intracellular. ATP:oxaloacetate carboxy-lyase (transphosphorylating;phosphoenolpyruvate-forming) (EC 4.1.1.49), encoded by HALXA_RS12515 or ppc or MetaCyc_GIXL_2603_MONOMER.
- H2O + acetyl-CoA(4-) + oxaloacetate ⇌ H(+) + CoA + citrate in the intracellular. acetyl-CoA:oxaloacetate C-acetyltransferase (thioester-hydrolysing) (EC 2.3.3.1, 2.3.3.3, 4.1.3.7), encoded by citZ or HALXA_RS09705 or citE or MetaCyc_GIXL_1320_MONOMER.
- H2O + cis-aconitate(3-) ⇌ citrate in the intracellular. citrate hydro-lyase (cis-aconitate-forming) (EC 4.2.1.3, 4.2.1.4), encoded by HALXA_RS14120 or MetaCyc_GIXL_2925_MONOMER.
- CoA + citrate + ATP ⇌ acetyl-CoA(4-) + oxaloacetate + ADP + phosphate in the intracellular. acetyl-CoA:oxaloacetate C-acetyltransferase [(pro-S)-carboxymethyl-forming, ADP-phosphorylating] (EC 2.3.3.8, 4.1.3.6), encoded by citZ or HALXA_RS09705 or citE.
- dihydrolipoylprotein + acetyl-CoA(4-) ⇌ CoA + [Dihydrolipoyllysine-residue acetyltransferase] S-acetyldihydrolipoyllysine in the intracellular. acetyl-CoA:enzyme N6-(dihydrolipoyl)lysine S-acetyltransferase (EC 2.3.1.12), encoded by HALXA_RS02120 or HALXA_RS20275 or lpdA or HALXA_RS02125 or pdhA or HALXA_RS03215 or HALXA_RS06310 or HALXA_RS06820 or pdhA.
- H(+) + CO(2) + reduced ferredoxin + acetyl-CoA(4-) ⇌ CoA + oxidized ferredoxin + pyruvate in the intracellular. pyruvate:ferredoxin 2-oxidoreductase (CoA-acetylating) (EC 1.2.7.-, 1.2.7.1), encoded by HALXA_RS20275 or lpdA or HALXA_RS02120 or HALXA_RS02125 or pdhA or HALXA_RS03215 or HALXA_RS06310 or HALXA_RS06820 or pdhA.
- pyruvate + ATP + bicarbonate ⇌ H(+) + oxaloacetate + ADP + phosphate in the intracellular. Pyruvate:carbon-dioxide ligase (ADP-forming) (EC 6.4.1.1), no gene assigned.
- H(+) + NADH(2-) + oxaloacetate ⇌ NAD(+) + (S)-malate in the intracellular. (S)-malate:NAD+ oxidoreductase (EC 1.1.1.299, 1.1.1.37, 1.1.1.38), encoded by mdh or MetaCyc_GIXL_806_MONOMER.
- H2O + fumarate(2-) ⇌ (S)-malate in the intracellular. (S)-malate hydro-lyase (fumarate-forming) (EC 4.2.1.2), encoded by HALXA_RS12950 or MetaCyc_GIXL_2690_MONOMER.
- H(+) + NADH(2-) + Enzyme N6-(lipoyl)lysine ⇌ dihydrolipoylprotein + NAD(+) in the intracellular. enzyme N6-(dihydrolipoyl)lysine:NAD+ oxidoreductase (EC 1.8.1.4), encoded by HALXA_RS20275 or lpdA or HALXA_RS03215 or HALXA_RS06310 or HALXA_RS06820 or HALXA_RS10490 or HALXA_RS10495 or HALXA_RS17420 or HALXA_RS17425 or HALXA_RS02120 or HALXA_RS02125 or pdhA or pdhA.
- dihydrolipoylprotein + succinyl-CoA(5-) ⇌ CoA + [Dihydrolipoyllysine-residue succinyltransferase] S-succinyldihydrolipoyllysine in the intracellular. succinyl-CoA:enzyme N6-(dihydrolipoyl)lysine S-succinyltransferase (EC 2.3.1.61), encoded by HALXA_RS20275 or lpdA or HALXA_RS03215 or HALXA_RS06310 or HALXA_RS06820 or HALXA_RS10490 or HALXA_RS10495 or HALXA_RS17420 or HALXA_RS17425.
- H(+) + oxaloacetate + GTP ⇌ CO(2) + GDP(2-) + phosphoenolpyruvate in the intracellular. GTP:oxaloacetate carboxy-lyase (adding GTP;phosphoenolpyruvate-forming) (EC 4.1.1.32), encoded by ppc or HALXA_RS12515.
- H(+) + CO(2) + phosphoenolpyruvate + IDP ⇌ ITP(3-) + oxaloacetate in the intracellular. ITP:oxaloacetate carboxy-lyase (adding ITP; phosphoenolpyruvate-forming) (EC 4.1.1.32, 4.1.1.49), encoded by ppc or HALXA_RS12515.
- H(+) + phosphate + IDP + succinyl-CoA(5-) ⇌ CoA + succinate(2-) + ITP(3-) in the intracellular. Succinate:CoA ligase (IDP-forming) (EC 6.2.1.4), encoded by sucD or sucC.
- ADP + phosphate + succinyl-CoA(5-) ⇌ CoA + succinate(2-) + ATP in the intracellular. Succinate:CoA ligase (ADP-forming) (EC 6.2.1.4, 6.2.1.5), encoded by sucD or sucC.
- H(+) + CoA + succinate(2-) + GTP ⇌ GDP(2-) + phosphate + succinyl-CoA(5-) in the intracellular. Succinate:CoA ligase (GDP-forming) (EC 6.2.1.4), encoded by sucD or sucC.
- succinate(2-) + Ubiquinone ⇌ Ubiquinol + fumarate(2-) in the intracellular. Succinate:ubiquinone oxidoreductase (EC 1.3.5.1), encoded by HALXA_RS09275 or HALXA_RS09280 or HALXA_RS09285 or sdhC.
- H(+) + oxalatosuccinate(3-) + NADPH ⇌ NADP(+) + isocitrate(3-) in the intracellular. Isocitrate:NADP+ oxidoreductase (EC 1.1.1.42), encoded by icd.
- H2O + cis-aconitate(3-) ⇌ isocitrate(3-) in the intracellular. isocitrate hydro-lyase (cis-aconitate-forming) (EC 4.2.1.3), encoded by HALXA_RS14120.

Genes: HALXA_RS02125, pdhA, HALXA_RS18210, ilvB, ilvN, HALXA_RS20275, lpdA, HALXA_RS02120, HALXA_RS03215, HALXA_RS06310, HALXA_RS06820, MetaCyc_GIXL_449_MONOMER, MetaCyc_GIXL_450_MONOMER, MetaCyc_GIXL_3590_MONOMER, MetaCyc_GIXL_3591_MONOMER, HALXA_RS10490, HALXA_RS10495, HALXA_RS17420, HALXA_RS17425, HALXA_RS12515, ppc, MetaCyc_GIXL_2603_MONOMER, sucD, sucC, icd, MetaCyc_GIXL_1194_MONOMER, HALXA_RS12950, MetaCyc_GIXL_2690_MONOMER, HALXA_RS14120, MetaCyc_GIXL_2925_MONOMER, citZ, HALXA_RS09705, citE, MetaCyc_GIXL_1320_MONOMER, mdh, MetaCyc_GIXL_806_MONOMER, HALXA_RS09275, HALXA_RS09280, HALXA_RS09285, sdhC